Transport, Inner Membrane in an organism or community that the file does not name (part 1 of 2)
Subsystem of 638 (emmaatlls/git_repository_emma), a genome-scale metabolic model of an organism or community that the file does not name. It holds 186 reactions and 122 genes.
The model file names no subsystems; reactions are grouped by the subsystem or pathway that their identifiers have in BiGG, VMH, KEGG or MetaCyc, so a group may be only a fragment of its pathway.

reaction | equation | compartment | EC | gene rule | PMID
1,2 diacylglycerol transport via flipping (periplasm to cytoplasm, n-C12:0) | 1,2-Diacyl-sn-glycerol (didodecanoyl, n-C12:0) [periplasm] → 1,2-Diacyl-sn-glycerol (didodecanoyl, n-C12:0) [cytosol] | several | - | - | -
1,2 diacylglycerol transport via flipping (periplasm to cytoplasm, n-C14:0) | 1,2-Diacyl-sn-glycerol (ditetradecanoyl, n-C14:0) [periplasm] → 1,2-Diacyl-sn-glycerol (ditetradecanoyl, n-C14:0) [cytosol] | several | - | - | -
1,2 diacylglycerol transport via flipping (periplasm to cytoplasm, n-C14:1) | 1,2-Diacyl-sn-glycerol (ditetradec-7-enoyl, n-C14:1) [periplasm] → 1,2-Diacyl-sn-glycerol (ditetradec-7-enoyl, n-C14:1) [cytosol] | several | - | - | -
1,2 diacylglycerol transport via flipping (periplasm to cytoplasm, n-C16:0) | 1,2-Diacyl-sn-glycerol (dihexadecanoyl, n-C16:0) [periplasm] → 1,2-Diacyl-sn-glycerol (dihexadecanoyl, n-C16:0) [cytosol] | several | - | - | -
2 5 diketo D gluconate transport via proton symport  reversible  periplasm | 2,5-diketo-D-gluconate [periplasm] + H+ [periplasm] → 2,5-diketo-D-gluconate [cytosol] + H+ [cytosol] | several | - | - | -
2-Acyl-sn-glycero-3-phosphatidate (n-C16:1) transporter via facilitated diffusion (periplasm) | 2-hexadec-9-enoyl-sn-glycerol 3-phosphate [periplasm] → 2-hexadec-9-enoyl-sn-glycerol 3-phosphate [cytosol] | several | - | - | -
2-Acyl-sn-glycero-3-phosphatidate (n-C18:1) transporter via facilitated diffusion (periplasm) | 2-octadec-11-enoyl-sn-glycerol 3-phosphate [periplasm] → 2-octadec-11-enoyl-sn-glycerol 3-phosphate [cytosol] | several | - | - | -
2-Acyl-sn-glycero-3-phosphoethanolamine (n-C12:0) transporter via facilitated diffusion (periplasm) | 2-Acyl-sn-glycero-3-phosphoethanolamine (n-C12:0) [periplasm] → 2-Acyl-sn-glycero-3-phosphoethanolamine (n-C12:0) [cytosol] | several | - | - | -
2-Acyl-sn-glycero-3-phosphoethanolamine (n-C14:1) transporter via facilitated diffusion (periplasm) | 2-Acyl-sn-glycero-3-phosphoethanolamine (n-C14:1) [periplasm] → 2-Acyl-sn-glycero-3-phosphoethanolamine (n-C14:1) [cytosol] | several | - | - | -
2-Acyl-sn-glycero-3-phosphoethanolamine (n-C16:0) transporter via facilitated diffusion (periplasm) | 2-Acyl-sn-glycero-3-phosphoethanolamine (n-C16:0) [periplasm] → 2-Acyl-sn-glycero-3-phosphoethanolamine (n-C16:0) [cytosol] | several | - | - | -
2-Acyl-sn-glycero-3-phosphoethanolamine (n-C16:1) transporter via facilitated diffusion (periplasm) | 2-Acyl-sn-glycero-3-phosphoethanolamine (n-C16:1) [periplasm] → 2-Acyl-sn-glycero-3-phosphoethanolamine (n-C16:1) [cytosol] | several | - | - | -
2-Acyl-sn-glycero-3-phosphoethanolamine (n-C18:0) transporter via facilitated diffusion (periplasm) | 2-Acyl-sn-glycero-3-phosphoethanolamine (n-C18:0) [periplasm] → 2-Acyl-sn-glycero-3-phosphoethanolamine (n-C18:0) [cytosol] | several | - | - | -
2-Acyl-sn-glycero-3-phosphoethanolamine (n-C18:1) transporter via facilitated diffusion (periplasm) | 2-Acyl-sn-glycero-3-phosphoethanolamine (n-C18:1) [periplasm] → 2-Acyl-sn-glycero-3-phosphoethanolamine (n-C18:1) [cytosol] | several | - | - | -
2-Acyl-sn-glycero-3-phosphoglycerol (n-C12:0) transporter via facilitated diffusion (periplasm) | 2-Acyl-sn-glycero-3-phosphoglycerol (n-C12:0) [periplasm] → 2-Acyl-sn-glycero-3-phosphoglycerol (n-C12:0) [cytosol] | several | - | - | -
2-Acyl-sn-glycero-3-phosphoglycerol (n-C14:0) transporter via facilitated diffusion (periplasm) | 2-Acyl-sn-glycero-3-phosphoglycerol (n-C14:0) [periplasm] → 2-Acyl-sn-glycero-3-phosphoglycerol (n-C14:0) [cytosol] | several | - | - | -
2-Acyl-sn-glycero-3-phosphoglycerol (n-C14:1) transporter via facilitated diffusion (periplasm) | 2-Acyl-sn-glycero-3-phosphoglycerol (n-C14:1) [periplasm] → 2-Acyl-sn-glycero-3-phosphoglycerol (n-C14:1) [cytosol] | several | - | - | -
2-Acyl-sn-glycero-3-phosphoglycerol (n-C16:0) transporter via facilitated diffusion (periplasm) | 2-Acyl-sn-glycero-3-phosphoglycerol (n-C16:0) [periplasm] → 2-Acyl-sn-glycero-3-phosphoglycerol (n-C16:0) [cytosol] | several | - | - | -
2-Acyl-sn-glycero-3-phosphoglycerol (n-C16:1) transporter via facilitated diffusion (periplasm) | 2-Acyl-sn-glycero-3-phosphoglycerol (n-C16:1) [periplasm] → 2-Acyl-sn-glycero-3-phosphoglycerol (n-C16:1) [cytosol] | several | - | - | -
2-Acyl-sn-glycero-3-phosphoglycerol (n-C18:0) transporter via facilitated diffusion (periplasm) | 2-Acyl-sn-glycero-3-phosphoglycerol (n-C18:0) [periplasm] → 2-Acyl-sn-glycero-3-phosphoglycerol (n-C18:0) [cytosol] | several | - | - | -
2-Acyl-sn-glycero-3-phosphoglycerol (n-C18:1) transporter via facilitated diffusion (periplasm) | 2-Acyl-sn-glycero-3-phosphoglycerol (n-C18:1) [periplasm] → 2-Acyl-sn-glycero-3-phosphoglycerol (n-C18:1) [cytosol] | several | - | - | -
4 Oxopentanoate transport via Na symport | 4 Oxopentanoate [periplasm] + Sodium [periplasm] → 4 Oxopentanoate [cytosol] + Sodium [cytosol] | several | - | - | -
4-aminobutyrate transport in via proton symport (periplasm) | 4-Aminobutanoate [periplasm] + H+ [periplasm] → 4-Aminobutanoate [cytosol] + H+ [cytosol] | several | - | PIEJJB_02458 | -
N-Acetyl-D-glucosamine transport via PEP:Pyr PTS  (periplasm) | N-Acetyl-D-glucosamine [periplasm] + Phosphoenolpyruvate [cytosol] → N-Acetyl-D-glucosamine 6-phosphate [cytosol] + Pyruvate [cytosol] | several | - | (PIEJJB_01925 and PIEJJB_03628) or (PIEJJB_00134 and PIEJJB_01925 and PIEJJB_03258) or (PIEJJB_00134 and PIEJJB_01925 and PIEJJB_03628) or (PIEJJB_01925 and PIEJJB_03261 and PIEJJB_03628) or (PIEJJB_00134 and PIEJJB_01925 and PIEJJB_03262 and PIEJJB_03627) | -
O-Acetyl-L-serine export via facilitated transport | O-Acetyl-L-serine [cytosol] → O-Acetyl-L-serine [periplasm] | several | - | PIEJJB_01068 or PIEJJB_01347 | -
Acetate transport out via proton symport (periplasm) | Acetate [periplasm] + H+ [periplasm] → Acetate [cytosol] + H+ [cytosol] | several | - | - | -
Adenine transport via proton symport (reversible) (periplasm) | Adenine [periplasm] + H+ [periplasm] → Adenine [cytosol] + H+ [cytosol] | several | - | PIEJJB_01239 | -
D-alanyl-D-alanine (DalaDala) transport via ABC system (periplasm) | D-Alanyl-D-alanine [periplasm] + ATP [cytosol] + H2O [cytosol] → ADP [cytosol] + D-Alanyl-D-alanine [cytosol] + H+ [cytosol] + Phosphate [cytosol] | several | - | PIEJJB_00561 or (PIEJJB_00143 and PIEJJB_00563) or (PIEJJB_00561 and PIEJJB_00562) or (PIEJJB_00143 and PIEJJB_00562 and PIEJJB_00563) | -
L-alanine transport via ABC system (periplasm) | L-Alanine [periplasm] + ATP [cytosol] + H2O [cytosol] → ADP [cytosol] + L-Alanine [cytosol] + H+ [cytosol] + Phosphate [cytosol] | several | - | PIEJJB_02124 or (PIEJJB_02124 and PIEJJB_02125) or (PIEJJB_02124 and PIEJJB_02125 and PIEJJB_02127) or (PIEJJB_00570 and PIEJJB_00571 and PIEJJB_00572 and PIEJJB_00573 and PIEJJB_00574) | -
Arbutin transport via PEP:Pyr PTS (periplasm) | Arbutin [periplasm] + Phosphoenolpyruvate [cytosol] → Arbutin 6-phosphate [cytosol] + Pyruvate [cytosol] | several | - | (PIEJJB_00134 and PIEJJB_01925 and PIEJJB_03528) or (PIEJJB_00134 and PIEJJB_01925 and PIEJJB_03529) or (PIEJJB_00134 and PIEJJB_01925 and PIEJJB_03531) | -
Arginine/agmatine antiport (periplasm) | Agmatine [cytosol] + L-Arginine [periplasm] ⇌ Agmatine [periplasm] + L-Arginine [cytosol] | several | - | - | -
L-arginine transport via ABC system (periplasm) | L-Arginine [periplasm] + ATP [cytosol] + H2O [cytosol] → ADP [cytosol] + L-Arginine [cytosol] + H+ [cytosol] + Phosphate [cytosol] | several | 3.6.3.21 | PIEJJB_02958 or PIEJJB_03667 or PIEJJB_03789 or (PIEJJB_02958 and PIEJJB_03666) | -
Arsenite transporter via sodium antiport (periplasm) | Arsenite [cytosol] + Sodium [periplasm] → Arsenite [periplasm] + Sodium [cytosol] | several | - | PIEJJB_01989 | -
L-aspartate transport via ABC system (periplasm) | L-Aspartate [periplasm] + ATP [cytosol] + H2O [cytosol] → ADP [cytosol] + L-Aspartate [cytosol] + H+ [cytosol] + Phosphate [cytosol] | several | 3.6.3.21 | PIEJJB_03666 or PIEJJB_03789 or (PIEJJB_03665 and PIEJJB_03786) or (PIEJJB_03666 and PIEJJB_03789) or (PIEJJB_03786 and PIEJJB_03789) | -
Beta-alanine transport in via proton symport (periplasm) | Beta-Alanine [periplasm] + H+ [periplasm] → Beta-Alanine [cytosol] + H+ [cytosol] | several | - | PIEJJB_02458 | -
Bicarbonate transport via ABC system (periplasm) | ATP [cytosol] + H2O [cytosol] + Bicarbonate [periplasm] → ADP [cytosol] + H+ [cytosol] + Bicarbonate [cytosol] + Phosphate [cytosol] | several | - | PIEJJB_00385 and PIEJJB_03646 | -
Butanesulfonate transport via ABC system (periplasm) | ATP [cytosol] + Butanesulfonate [periplasm] + H2O [cytosol] → ADP [cytosol] + Butanesulfonate [cytosol] + H+ [cytosol] + Phosphate [cytosol] | several | - | PIEJJB_03749 or PIEJJB_03750 or (PIEJJB_03045 and PIEJJB_03750) or (PIEJJB_03646 and PIEJJB_03749) or (PIEJJB_03750 and PIEJJB_03751) or (PIEJJB_00034 and PIEJJB_03644 and PIEJJB_03645) or (PIEJJB_00034 and PIEJJB_03644 and PIEJJB_03749) or (PIEJJB_00384 and PIEJJB_00385 and PIEJJB_00386) or (PIEJJB_03644 and PIEJJB_03646 and PIEJJB_03749) | -
Benzoate transport in via proton symport (periplasm) | Benzoate [periplasm] + H+ [periplasm] → Benzoate [cytosol] + H+ [cytosol] | several | - | - | -
Calcium transport via ABC system (periplasm) | ATP [cytosol] + Calcium [periplasm] + H2O [cytosol] → ADP [cytosol] + Calcium [cytosol] + H+ [cytosol] + Phosphate [cytosol] | several | 3.6.3.8 | PIEJJB_02550 | -
Cellobiose transport via PEPPyr PTS | Cellobiose [extracellular space] + Phosphoenolpyruvate [cytosol] → 6-Phospho-beta-D-glucosyl-(1,4)-D-glucose [cytosol] + Pyruvate [cytosol] | several | - | (PIEJJB_00134 and PIEJJB_00135) or (PIEJJB_00134 and PIEJJB_01925) or (PIEJJB_00134 and PIEJJB_01925 and PIEJJB_03531) | -
L-Cysteinylglycine (Cys-Gly) transport via ABC system (periplasm) | ATP [cytosol] + Cys Gly [periplasm] + H2O [cytosol] → ADP [cytosol] + Cys Gly [cytosol] + H+ [cytosol] + Phosphate [cytosol] | several | - | (PIEJJB_00143 and PIEJJB_00563) or (PIEJJB_00561 and PIEJJB_00562) or (PIEJJB_00143 and PIEJJB_00562 and PIEJJB_00563) | -
Chitobiose transport via PEP:Pyr PTS (periplasm) | N,N'-diacetylchitobiose [periplasm] + Phosphoenolpyruvate [cytosol] → Diacetylchitobiose-6-phosphate [cytosol] + Pyruvate [cytosol] | several | - | PIEJJB_00134 or (PIEJJB_00134 and PIEJJB_01925) | -
Chloramphenicol transport via diffusion  periplasm to cytosol | Chloramphenicol [periplasm] → Chloramphenicol [cytosol] | several | - | - | -
CO2 transporter via diffusion (periplasm) | CO2 [periplasm] ⇌ CO2 [cytosol] | several | - | none (spontaneous) | -
L-carnitine transport via ABC system (periplasm) | ATP [cytosol] + L-Carnitine [periplasm] + H2O [cytosol] → ADP [cytosol] + L-Carnitine [cytosol] + H+ [cytosol] + Phosphate [cytosol] | several | - | PIEJJB_03604 or (PIEJJB_03603 and PIEJJB_03604) | -
Chromate transport via ABC system (periplasm) | ATP [cytosol] + Chromate [periplasm] + H2O [cytosol] → ADP [cytosol] + Chromate [cytosol] + H+ [cytosol] + Phosphate [cytosol] | several | - | PIEJJB_01674 | -
Copper transport via ABC system (periplasm) | ATP [cytosol] + Copper [periplasm] + H2O [cytosol] → ADP [cytosol] + Copper [cytosol] + H+ [cytosol] + Phosphate [cytosol] | several | 3.6.3.4 | PIEJJB_00746 and PIEJJB_00747 and PIEJJB_00748 | -
Cyanate transport via proton symport  periplasm | Hydrogen cyanide [periplasm] + H+ [periplasm] → Hydrogen cyanide [cytosol] + H+ [cytosol] | several | - | - | -
Co transport via diffusion (periplasm to cytosol) | Carbon monoxide [periplasm] ⇌ Carbon monoxide [cytosol] | several | - | none (spontaneous) | -
D-alanine transport via ABC peptide transporter | D-Alanine [periplasm] + ATP [cytosol] + H2O [cytosol] → ADP [cytosol] + D-Alanine [cytosol] + H+ [cytosol] + Phosphate [cytosol] | several | - | PIEJJB_02124 and PIEJJB_02125 | -
1-deoxy-d-xyluose transport | 1-deoxy-D-xylulose [periplasm] + H+ [periplasm] → 1-deoxy-D-xylulose [cytosol] + H+ [cytosol] | several | - | - | -
Ethanolamine transport in via proton symport | Ethanolamine [periplasm] + H+ [periplasm] → Ethanolamine [cytosol] + H+ [cytosol] | several | - | PIEJJB_02773 | -
Ethanesulfonate transport via ABC system (periplasm) | ATP [cytosol] + Ethanesulfonate [periplasm] + H2O [cytosol] → ADP [cytosol] + Ethanesulfonate [cytosol] + H+ [cytosol] + Phosphate [cytosol] | several | - | PIEJJB_03749 or PIEJJB_03750 or (PIEJJB_03646 and PIEJJB_03749) or (PIEJJB_03750 and PIEJJB_03751) or (PIEJJB_00034 and PIEJJB_03644 and PIEJJB_03645) or (PIEJJB_00034 and PIEJJB_03644 and PIEJJB_03749) or (PIEJJB_00384 and PIEJJB_00385 and PIEJJB_00386) or (PIEJJB_03644 and PIEJJB_03646 and PIEJJB_03749) | -
Ethanol reversible transport via diffusion (periplasm) | Ethanol [periplasm] ⇌ Ethanol [cytosol] | several | - | none (spontaneous) | -
Fatty-acid--CoA ligase (butanoate transport via vectoral Co-A coupling) | ATP [cytosol] + Butyrate (n-C4:0) [periplasm] + Coenzyme A [cytosol] + H+ [periplasm] → AMP [cytosol] + Butanoyl-CoA [cytosol] + H+ [cytosol] + Diphosphate [cytosol] | several | - | - | -
Fatty-acid--CoA ligase (isovalerate transport via vectoral Co-A coupling) | 3-Methylbutanoic acid [periplasm] + ATP [cytosol] + Coenzyme A [cytosol] + H+ [periplasm] → AMP [cytosol] + H+ [cytosol] + Isovaleryl-CoA [cytosol] + Diphosphate [cytosol] | several | - | - | -
Ferribactin  ABC system  cytoplasm to periplasm | ATP [cytosol] + Ferribactin Pputida KT2440 specific [cytosol] + H2O [cytosol] → ADP [cytosol] + Ferribactin Pputida KT2440 specific [periplasm] + H+ [cytosol] + Phosphate [cytosol] | several | - | - | -
Iron (II) transport via ABC system (GTP) (periplasm) | Fe2+ [periplasm] + GTP [cytosol] + H2O [cytosol] → Fe2+ [cytosol] + GDP [cytosol] + H+ [cytosol] + Phosphate [cytosol] | several | - | PIEJJB_01075 | -
Iron (III) transport via ABC system (GTP) (periplasm) | Iron (Fe3+) [periplasm] + GTP [cytosol] + H2O [cytosol] → Iron (Fe3+) [cytosol] + GDP [cytosol] + H+ [cytosol] + Phosphate [cytosol] | several | - | PIEJJB_01075 | -
Enterochelin transport2 via ABC system periplasm | ATP [cytosol] + Enterochelin [cytosol] + H2O [cytosol] → ADP [cytosol] + Enterochelin [periplasm] + H+ [cytosol] + Phosphate [cytosol] | several | - | PIEJJB_00466 | -
Enterochelin transport (secretion) | Enterochelin [cytosol] + H+ [periplasm] → Enterochelin [periplasm] + H+ [cytosol] | several | - | PIEJJB_01727 or PIEJJB_03181 | -
Fructose transport via PEP:Pyr PTS (f6p generating) (periplasm) | D-Fructose [periplasm] + Phosphoenolpyruvate [cytosol] → D-Fructose 6-phosphate [cytosol] + Pyruvate [cytosol] | several | - | PIEJJB_01925 or (PIEJJB_00134 and PIEJJB_01925) | -
D-fructose transport via PEP:Pyr PTS (periplasm) | D-Fructose [periplasm] + Phosphoenolpyruvate [cytosol] → D-Fructose 1-phosphate [cytosol] + Pyruvate [cytosol] | several | - | (PIEJJB_00134 and PIEJJB_00136) or (PIEJJB_00136 and PIEJJB_01925) or (PIEJJB_00134 and PIEJJB_00136 and PIEJJB_01925) or (PIEJJB_00134 and PIEJJB_00136 and PIEJJB_01925 and PIEJJB_01927) | -
Sn-glycerol-3-phosphocholine transport via ABC system (periplasm) | ATP [cytosol] + Sn-Glycero-3-phosphocholine [periplasm] + H2O [cytosol] → ADP [cytosol] + Sn-Glycero-3-phosphocholine [cytosol] + H+ [cytosol] + Phosphate [cytosol] | several | - | PIEJJB_00443 or PIEJJB_01413 | -
Sn-glycerol-3-phosphoethanolamine transport via ABC system (periplasm) | ATP [cytosol] + Sn-Glycero-3-phosphoethanolamine [periplasm] + H2O [cytosol] → ADP [cytosol] + Sn-Glycero-3-phosphoethanolamine [cytosol] + H+ [cytosol] + Phosphate [cytosol] | several | - | PIEJJB_00443 or PIEJJB_01413 | -
Sn-glycerol-3-phosphoglycerol transport via ABC system (periplasm) | ATP [cytosol] + Glycerophosphoglycerol [periplasm] + H2O [cytosol] → ADP [cytosol] + Glycerophosphoglycerol [cytosol] + H+ [cytosol] + Phosphate [cytosol] | several | - | PIEJJB_00443 or PIEJJB_01413 | -
D-galacturonate transport via proton symport, reversible (periplasm) | D-Galacturonate [periplasm] + H+ [periplasm] → D-Galacturonate [cytosol] + H+ [cytosol] | several | - | PIEJJB_02800 and PIEJJB_02801 and PIEJJB_02802 | -
D-galactose transport via ABC system (periplasm) | ATP [cytosol] + D-Galactose [periplasm] + H2O [cytosol] → ADP [cytosol] + D-Galactose [cytosol] + H+ [cytosol] + Phosphate [cytosol] | several | 3.6.3.17 | PIEJJB_01025 or PIEJJB_03227 or (PIEJJB_02890 and PIEJJB_02891) or (PIEJJB_02889 and PIEJJB_02891 and PIEJJB_02892) or (PIEJJB_02889 and PIEJJB_02890 and PIEJJB_02891 and PIEJJB_02892) | -
D-gluconate transport via proton symport, reversible (periplasm) | D-Gluconate [periplasm] + H+ [periplasm] → D-Gluconate [cytosol] + H+ [cytosol] | several | - | PIEJJB_00107 | -
D-glucuronate transport via proton symport, reversible (periplasm) | D-Glucuronate [periplasm] + H+ [periplasm] → D-Glucuronate [cytosol] + H+ [cytosol] | several | - | PIEJJB_02800 and PIEJJB_02801 and PIEJJB_02802 | -
D-glucose transport via ABC system (periplasm) | ATP [cytosol] + D-Glucose [periplasm] + H2O [cytosol] → ADP [cytosol] + D-Glucose [cytosol] + H+ [cytosol] + Phosphate [cytosol] | several | 3.6.3.17 | PIEJJB_01025 or PIEJJB_03168 or PIEJJB_03227 | -
D-glucose transport via PEP:Pyr PTS (periplasm) | D-Glucose [periplasm] + Phosphoenolpyruvate [cytosol] → D-Glucose 6-phosphate [cytosol] + Pyruvate [cytosol] | several | - | PIEJJB_01925 or (PIEJJB_00134 and PIEJJB_01925) or (PIEJJB_01925 and PIEJJB_03628) or (PIEJJB_00134 and PIEJJB_01925 and PIEJJB_03262) or (PIEJJB_01925 and PIEJJB_03261 and PIEJJB_03628) or (PIEJJB_00134 and PIEJJB_01925 and PIEJJB_03262 and PIEJJB_03627) | -
D-glucose transport in via proton symport (periplasm) | D-Glucose [periplasm] + H+ [periplasm] → D-Glucose [cytosol] + H+ [cytosol] | several | - | PIEJJB_02822 | -
L-glutamine transport via ABC system (periplasm) | ATP [cytosol] + L-Glutamine [periplasm] + H2O [cytosol] → ADP [cytosol] + L-Glutamine [cytosol] + H+ [cytosol] + Phosphate [cytosol] | several | 3.6.3.21 | PIEJJB_02958 or (PIEJJB_02958 and PIEJJB_03666) or (PIEJJB_02958 and PIEJJB_03667) or (PIEJJB_02960 and PIEJJB_03789) or (PIEJJB_02958 and PIEJJB_03667 and PIEJJB_03786) | -
L-glutamate transport via ABC system (periplasm) | ATP [cytosol] + L-Glutamate [periplasm] + H2O [cytosol] → ADP [cytosol] + L-Glutamate [cytosol] + H+ [cytosol] + Phosphate [cytosol] | several | 3.6.3.21 | PIEJJB_03666 or PIEJJB_03789 or (PIEJJB_03665 and PIEJJB_03786) or (PIEJJB_03666 and PIEJJB_03789) or (PIEJJB_03786 and PIEJJB_03789) | -
Sn-Glycerol 3-phosphate transport via ABC system (periplasm) | ATP [cytosol] + Glycerol 3-phosphate [periplasm] + H2O [cytosol] → ADP [cytosol] + Glycerol 3-phosphate [cytosol] + H+ [cytosol] + Phosphate [cytosol] | several | 3.6.3.20 | PIEJJB_00443 or PIEJJB_01413 | -
Glycerol transport via channel (periplasm) | Glycerol [cytosol] ⇌ Glycerol [periplasm] | several | - | none (spontaneous) | -
Glycine transport via facillitated diffusion | Glycine [cytosol] ⇌ Glycine [periplasm] | several | - | - | -
H2O transport via diffusion (periplasm) | H2O [periplasm] ⇌ H2O [cytosol] | several | - | PIEJJB_03162 (can also be spontaneous) | -
Hydrogen transport diffusion (periplasm) | Hydrogen [periplasm] ⇌ Hydrogen [cytosol] | several | - | PIEJJB_02752 (can also be spontaneous) | -
L-histidine transport via ABC system (periplasm) | ATP [cytosol] + H2O [cytosol] + L-Histidine [periplasm] → ADP [cytosol] + H+ [cytosol] + L-Histidine [cytosol] + Phosphate [cytosol] | several | 3.6.3.21 | PIEJJB_02958 or PIEJJB_03789 or (PIEJJB_00570 and PIEJJB_00571 and PIEJJB_00572 and PIEJJB_00573 and PIEJJB_00574) | -
L-homoserineserine efflux via proton symport | H+ [periplasm] + L-Homoserine [cytosol] → H+ [cytosol] + L-Homoserine [periplasm] | several | - | PIEJJB_02002 or PIEJJB_02536 | -
Isethionate transport via ABC system (periplasm) | ATP [cytosol] + H2O [cytosol] + Isethionic acid [periplasm] → ADP [cytosol] + H+ [cytosol] + Isethionic acid [cytosol] + Phosphate [cytosol] | several | - | PIEJJB_03749 or PIEJJB_03750 or (PIEJJB_03045 and PIEJJB_03750) or (PIEJJB_03646 and PIEJJB_03749) or (PIEJJB_03750 and PIEJJB_03751) or (PIEJJB_00034 and PIEJJB_03644 and PIEJJB_03645) or (PIEJJB_00034 and PIEJJB_03644 and PIEJJB_03749) or (PIEJJB_00384 and PIEJJB_00385 and PIEJJB_00386) or (PIEJJB_03644 and PIEJJB_03646 and PIEJJB_03749) | -
Lactose transport via proton aniport (periplasm) | H+ [periplasm] + Lactose [cytosol] → H+ [cytosol] + Lactose [periplasm] | several | - | PIEJJB_00802 | -
L-cysteate transport via ABC system (periplasm) | L-Cysteate [periplasm] + ATP [cytosol] + H2O [cytosol] → L-Cysteate [cytosol] + ADP [cytosol] + H+ [cytosol] + Phosphate [cytosol] | several | - | (PIEJJB_03750 and PIEJJB_03751) or (PIEJJB_00384 and PIEJJB_00385 and PIEJJB_00386) | -
Maltohexaose transport via ABC system (periplasm) | ATP [cytosol] + H2O [cytosol] + Maltohexaose [periplasm] → ADP [cytosol] + H+ [cytosol] + Maltohexaose [cytosol] + Phosphate [cytosol] | several | - | PIEJJB_01710 | -
Maltose transport via ABC system (periplasm) | ATP [cytosol] + H2O [cytosol] + Maltose [periplasm] → ADP [cytosol] + H+ [cytosol] + Maltose [cytosol] + Phosphate [cytosol] | several | 3.6.3.19 | PIEJJB_01710 | -
Maltose transport via PEP:Pyr PTS (periplasm) | Maltose [periplasm] + Phosphoenolpyruvate [cytosol] → Maltose 6'-phosphate [cytosol] + Pyruvate [cytosol] | several | - | (PIEJJB_01925 and PIEJJB_03628) or (PIEJJB_00134 and PIEJJB_01925 and PIEJJB_03262) or (PIEJJB_00134 and PIEJJB_01925 and PIEJJB_03262 and PIEJJB_03627) | -
D-mannose transport via PEP:Pyr PTS (periplasm) | D-Mannose [periplasm] + Phosphoenolpyruvate [cytosol] → D-Mannose 6-phosphate [cytosol] + Pyruvate [cytosol] | several | - | PIEJJB_01925 or (PIEJJB_00134 and PIEJJB_01925) | -
Cytosine transport in via proton symport  periplasm | 5-Methylcytosine [periplasm] + H+ [periplasm] → 5-Methylcytosine [cytosol] + H+ [cytosol] | several | - | - | -
Melibiose transport in via antiport (periplasm) | H+ [periplasm] + Melibiose [cytosol] → H+ [cytosol] + Melibiose [periplasm] | several | - | PIEJJB_00802 | -
Methanol reversible transport via diffusion (periplasm) | Methanol [periplasm] ⇌ Methanol [cytosol] | several | - | none (spontaneous) | -
Manganese transport in via permease (no H+) | Manganese [cytosol] → Manganese [periplasm] | several | - | PIEJJB_02410 | -
Mannitol transport via PEP:Pyr PTS (periplasm) | D-Mannitol [periplasm] + Phosphoenolpyruvate [cytosol] → D-Mannitol 1-phosphate [cytosol] + Pyruvate [cytosol] | several | - | (PIEJJB_00134 and PIEJJB_01925) or (PIEJJB_01925 and PIEJJB_01929) or (PIEJJB_00134 and PIEJJB_01925 and PIEJJB_01928) or (PIEJJB_00134 and PIEJJB_01925 and PIEJJB_01929) | -
Methanesulfonate transport via ABC system (periplasm) | ATP [cytosol] + H2O [cytosol] + Methanesulfonate [periplasm] → ADP [cytosol] + H+ [cytosol] + Methanesulfonate [cytosol] + Phosphate [cytosol] | several | - | PIEJJB_03749 or PIEJJB_03750 or (PIEJJB_03646 and PIEJJB_03749) or (PIEJJB_03750 and PIEJJB_03751) or (PIEJJB_00034 and PIEJJB_03644 and PIEJJB_03645) or (PIEJJB_00034 and PIEJJB_03644 and PIEJJB_03749) or (PIEJJB_00384 and PIEJJB_00385 and PIEJJB_00386) or (PIEJJB_03644 and PIEJJB_03646 and PIEJJB_03749) | -
Passive diffusion | M-Xylene [periplasm] ⇌ M-Xylene [cytosol] | several | - | - | -